Path2Models BMID000000142576: Butanoate metabolism
Organism: Mycoplasma gallisepticum CA06_2006.052-5-2P
2 reactions and 4 genes.
The model assigns no subsystems; reactions are grouped by the KEGG pathway of their KEGG reaction, so a group may be only a fragment of its pathway. Arrows are two-way because the pipeline did not curate directions.

- CoA + pyruvate ⇌ acetyl-CoA(4-) + formate in the intracellular. Acetyl-CoA:formate C-acetyltransferase (EC 1.97.1.4, 2.3.1.54), encoded by HFMG06CAA_3727 or HFMG06CAA_3731 or HFMG06CAA_3737 or HFMG06CAA_3743.
- H(+) + CO(2) + reduced ferredoxin + acetyl-CoA(4-) ⇌ CoA + oxidized ferredoxin + pyruvate in the intracellular. pyruvate:ferredoxin 2-oxidoreductase (CoA-acetylating) (EC 1.2.7.-, 1.2.7.1), encoded by HFMG06CAA_3727 or HFMG06CAA_3731 or HFMG06CAA_3737 or HFMG06CAA_3743.

Genes: HFMG06CAA_3727, HFMG06CAA_3731, HFMG06CAA_3737, HFMG06CAA_3743